Triacylglycerol Degradation TG(18:2(9Z,12Z)/18:3(6Z,9Z,12Z)/20:0) (SMP0013111, PW013975)

Organism: Arabidopsis thaliana
Category: Metabolite Pathway / Metabolic

Description:
In higher plants, the primary seed storage reserve is triacylglycerol rather than carbohydrates. Thus, triacylglycerol degradation is an important pathway from which plants obtain energy for growth. First, triacylglycerol lipase, an enzyme localized to the oil body (storage vacuole) membrane, catalyzes the conversion of a triglyceride into a 1,2-diglyceride. Second, the predicted enzyme diglyceride lipase (coloured orange in the image) is theorized to catalyze the conversion of a 1,2-diglyceride iinto a 2-acylglycerol. Third, a 2-acylglycerol is spontaneously converted into a 1-monoglyceride. Fourth, acylhydrolase catalyzes the conversion of a 1-monoglyceride into glycerol. Fifth, glycerol kinase catalyzes the conversion of glycerol into glycerol 3-phosphate. Sixth, glycerol-3-phosphate dehydrogenase (coloured dark green in the image), localized to the mitochondrial inner membrane, catalyzes the conversion of glycerol 3-phosphate into glycerone phosphate.

Reactions:
1. Water + TG(18:2(9Z,12Z)/18:3(6Z,9Z,12Z)/20:0) => DG(18:2(9Z,12Z)/18:3(6Z,9Z,12Z)/0:0) + Arachidic acid + Hydrogen Ion; catalysed by triacylglycerol lipase (SDP1); EC 3.1.1.3
2. DG(18:2(9Z,12Z)/18:3(6Z,9Z,12Z)/0:0) + Water => MG(0:0/18:3(6Z,9Z,12Z)/0:0) + Linoleic acid + Hydrogen Ion; catalysed by diglyceride lipase (?); EC 3.1.1.34/3.1.1.79
3. MG(0:0/18:3(6Z,9Z,12Z)/0:0) => MG(18:3(6Z,9Z,12Z)/0:0/0:0); spontaneous
4. Water + MG(18:3(6Z,9Z,12Z)/0:0/0:0) => Glycerol + Gamma-Linolenic acid + Hydrogen Ion; catalysed by acylhydrolase (DSEL); EC 3.1.1.23
5. Glycerol + Adenosine triphosphate <=> Adenosine diphosphate + Hydrogen Ion + Glycerol 3-phosphate; catalysed by glycerol kinase (NHO1); EC 2.7.1.30
6. Transport: Glycerol 3-phosphate [Cytosol] => Glycerol 3-phosphate [Mitochondrial Inner Membrane]; transporter: glycerol 3-phosphate transporter (?)
7. Glycerol 3-phosphate + an electron-transfer quinone => Glycerone phosphate + electron-transfer quinol; catalysed by glycerol-3-phosphate dehydrogenase (SDP6); EC 1.1.5.3

Linked pathways:
diacylglycerol and triacylglycerol biosynthesis via TG(18:2(9Z,12Z)/18:3(6Z,9Z,12Z)/20:0)

Proteins:
glycerol kinase (NHO1, Q9M8L4); acylhydrolase (DSEL, O49523); glycerol 3-phosphate transporter (?, Z0Z000); glycerol-3-phosphate dehydrogenase (SDP6, Q9SS48); diglyceride lipase (?, Z0Z000); triacylglycerol lipase (SDP1, Q9LZA6)

Metabolites:
Adenosine diphosphate; Adenosine triphosphate; Arachidic acid; DG(18:2(9Z,12Z)/18:3(6Z,9Z,12Z)/0:0); Gamma-Linolenic acid; Glycerol; Glycerol 3-phosphate; Glycerone phosphate; Hydrogen Ion; Linoleic acid; MG(0:0/18:3(6Z,9Z,12Z)/0:0); MG(18:3(6Z,9Z,12Z)/0:0/0:0); TG(18:2(9Z,12Z)/18:3(6Z,9Z,12Z)/20:0); Water; an electron-transfer quinone; electron-transfer quinol

References:
PMID 22303259, PMID 21477884, PMID 14756771, PMID 12586344, PMID 11130712, PMID 27862469, PMID 11130713